AGORA2 Streptococcus agalactiae LMG 15081: Miscellaneous
Organism: Streptococcus agalactiae LMG 15081
9 reactions and 11 genes.

1. D-Glyceraldehyde 3-phosphate phosphatase (GLYALDPP)
   L-arginine + Glyceraldehyde 3-phosphate <-> proton + L-N2-(2-Carboxyethyl)arginine + hydrogenphosphate  (cytosol)
   Genes: WP_000357880.1 or SAG0081_RS117425 or WP_001226236.1 or SAG0081_RS117540

2. Carboxylic Acid Dissociation (H2CO3D), EC 4.2.1.1
   Carbon dioxide + Water <-> proton + Bicarbonate  (cytosol)
   Genes: SAG0081_RS116285 or (WP_000214746.1 or QOR44_RS02155)
   MetaNetX MNXR2856

3. S-Adenosyl-L-Methionine:tRNA Guanine N7-Methyltransferase; (HMR_9520), EC 2.1.1.33
   tRNA-Containing-N7-Methylguanine + S-Adenosyl-L-homocysteine + proton <-> tRNA-Guanine + S-Adenosyl-L-methionine  (cytosol)
   Genes: WP_000670030.1
   Rhea 42711; KEGG R00600

4. alcohol:NAD+ oxidoreductase (OHNADOR)
   2-Hydroxymethylnaphthalene + Nicotinamide adenine dinucleotide <-> 2-Naphthaldehyde + proton + Nicotinamide adenine dinucleotide - reduced  (cytosol)
   Genes: QOR44_RS07990 or SAG0081_RS118755

5. alcohol:NAD+ oxidoreductase (OHOR)
   1-Hydroxymethylnaphthalene + Nicotinamide adenine dinucleotide <-> 1-Naphthaldehyde + proton + Nicotinamide adenine dinucleotide - reduced  (cytosol)
   Genes: QOR44_RS07990 or SAG0081_RS118755

6. primary_alcohol:NAD+ oxidoreductase (POHNADOR)
   Primary alcohol + Nicotinamide adenine dinucleotide <-> Aldehyde + proton + Nicotinamide adenine dinucleotide - reduced  (cytosol)
   Genes: SAG0081_RS118755 or QOR44_RS07990

7. Secondary_alcohol:NAD+ oxidoreductase (SOHOR)
   Secondary alcohol + Nicotinamide adenine dinucleotide <-> proton + Ketone + Nicotinamide adenine dinucleotide - reduced  (cytosol)
   Genes: QOR44_RS07990 or SAG0081_RS118755

8. CTP:D-Tagatose 6-Phosphate 1-Phosphotransferase (r0610)
   D-tagatofuranose 6-phosphate(2-) + CTP <-> D-tagatofuranose 1,6-bisphosphate(4-) + CDP + proton  (cytosol)
   Genes: SAG0081_RS111025
   MetaNetX MNXR105355

9. ITP:D-Tagatose 6-Phosphate 1-Phosphotransferase (r0611)
   D-tagatofuranose 6-phosphate(2-) + ITP(3-) <-> D-tagatofuranose 1,6-bisphosphate(4-) + proton + IDP(3-)  (cytosol)
   Genes: SAG0081_RS111025
   MetaNetX MNXR105356

Genes: WP_000357880.1, SAG0081_RS117425, WP_001226236.1, SAG0081_RS117540, SAG0081_RS116285, WP_000214746.1, QOR44_RS02155, WP_000670030.1, QOR44_RS07990, SAG0081_RS118755, SAG0081_RS111025